One subsystem of 553190.4 (emmamglass/bacterialvaginosis_interactions), a genome-scale metabolic model of Gardnerella vaginalis 409-05: 3 reactions and 4 genes.
The model file names no subsystems; reactions are grouped by the subsystem or pathway that their identifiers have in BiGG, VMH, KEGG or MetaCyc, so a group may be only a fragment of its pathway.
Identifiers like gva:HMPREF0424_0867 are KEGG genes, often of other species, which seem to stand in for this genome's matching genes.

- Succinate + Q <-> QH2 + Fumarate in the cytosol. Complex_II (EC 1.3.5.1), encoded by gva:HMPREF0424_0867 or gva:HMPREF0424_0636.
- L-Malate <-> H2O + Fumarate in the cytosol. Fumarate Hydratase (EC 4.2.1.2), encoded by ccv:CCV52592_0433.
- NAD + L-Malate <-> Oxaloacetate + NADH + H+ in the cytosol. Malate Dehydrogenase (Nad) (EC 1.1.1.299, 1.1.1.37), encoded by gva:HMPREF0424_0584.

Genes: gva:HMPREF0424_0867, gva:HMPREF0424_0636, ccv:CCV52592_0433, gva:HMPREF0424_0584

Subsystem: Citrate cycle (TCA cycle)